SRR9220442.asm1 (Gibbons-Lab/2021_microbiome_course_data): Folate biosynthesis
Organism: an organism or community that the file does not name
5 reactions and 3 genes.
The model file names no subsystems; reactions are grouped by the subsystem or pathway that their identifiers have in BiGG, VMH, KEGG or MetaCyc, so a group may be only a fragment of its pathway.

reaction | equation | compartment | EC | gene rule | PMID
Dihydrofolate:NAD+ oxidoreductase | Folate + H+ + Nicotinamide adenine dinucleotide - reduced -> 7,8-Dihydrofolate + Nicotinamide adenine dinucleotide | cytosol | 1.5.1.3 | k141_18_432 | -
Dihydroneopterin aldolase | Dihydroneopterin -> 2 Amino 4 hydroxy 6 hydroxymethyl 7 8 dihydropteridine + Glycolaldehyde | cytosol | - | k141_18_457 | -
Dihydropteroate synthase | 2 Amino 4 hydroxy 6 hydroxymethyl 7 8 dihydropteridine + 4-Aminobenzoate -> Dihydropteroate + H2O | cytosol | - | k141_18_456 | -
5,6,7,8-Tetrahydrofolate:NAD+ oxidoreductase | Folate + 2 H+ + 2 Nicotinamide adenine dinucleotide - reduced -> 2 Nicotinamide adenine dinucleotide + 5,6,7,8-Tetrahydrofolate | cytosol | 1.5.1.3 | k141_18_432 | -
5,6,7,8-Tetrahydrofolate:NADP+ oxidoreductase | Folate + 2 H+ + 2 Nicotinamide adenine dinucleotide phosphate - reduced -> 2 Nicotinamide adenine dinucleotide phosphate + 5,6,7,8-Tetrahydrofolate | cytosol | 1.5.1.3 | k141_18_432 | -

Genes: k141_18_432, k141_18_457, k141_18_456